Primary bile acid biosynthesis in Lactiplantibacillus plantarum
Subsystem of Lactobacillus plantarum strain K35 (Tjmoutinho/Lactobacillus), a genome-scale metabolic model of Lactiplantibacillus plantarum. It holds 6 reactions and 5 genes.
The model file names no subsystems; reactions are grouped by the subsystem or pathway that their identifiers have in BiGG, VMH, KEGG or MetaCyc, so a group may be only a fragment of its pathway.

1. chenodeoxycholoyltaurine amidohydrolase (rxn02796_c), EC 3.5.1.24, 3.5.1.74
   H2O + Taurochenodeoxycholate <=> Taurine + Chenodiol  (cytosol)
   Genes: 1590_._326_._peg_._2490

2. Taurocholate amidohydrolase (rxn02015_c), EC 3.5.1.24
   H2O + Taurocholate <=> Taurine + Cholate  (cytosol)
   Genes: 1590_._326_._peg_._2490

3. Glycocholate amidohydrolase (rxn04068_c), EC 3.5.1.24
   H2O + Glycocholate <=> Glycine + Cholate  (cytosol)
   Genes: 1590_._326_._peg_._2490

4. Glycochenodeoxycholate amidohydrolase (rxn02795_c), EC 3.5.1.24
   H2O + Glycochenodeoxycholate <=> Glycine + Chenodiol  (cytosol)
   Genes: 1590_._326_._peg_._2490

5. 3alpha,7alpha,12alpha-trihydroxy-5beta-cholanoyl-CoA:propanoyl-CoA C-acyltransferase (rxn02639_c), EC 2.3.1.176
   Propionyl-CoA + Choloyl-CoA <=> CoA + 3alpha,7alpha,12alpha-Trihydroxy-5beta-24-oxocholestanoyl-CoA  (cytosol)
   Genes: 1590_._326_._peg_._1105 or 1590_._326_._peg_._1657 or 1590_._326_._peg_._2447 or 1590_._326_._peg_._2996

6. Propanoyl-CoA:acetyl-CoA C-acyltransferase (rxn14138_c), EC 2.3.1.176
   Propionyl-CoA + Chenodeoxycholoyl-CoA <=> CoA + 3alpha,7alpha-Dihydroxy-5beta-24-oxocholestanoyl-CoA  (cytosol)
   Genes: 1590_._326_._peg_._1105 or 1590_._326_._peg_._1657 or 1590_._326_._peg_._2447 or 1590_._326_._peg_._2996

Genes: 1590_._326_._peg_._2490, 1590_._326_._peg_._1105, 1590_._326_._peg_._1657, 1590_._326_._peg_._2447, 1590_._326_._peg_._2996